Metabolic pathways - Actinobacillus suis H91-0380 (part 2 of 7)
KEGG pathway asi01100
Organism: Actinobacillus suis H91-0380 (Prokaryotes > Bacteria > other Gammaproteobacteria > Actinobacillus)
Derived from the reference map by orthology, which does not show that the pathway is active here.

## KDO2-lipid A biosynthesis, Raetz pathway, LpxL-LpxM type (module M00060, complete in this genome)
(10) Lauroyl-KDO2-lipid IV(A) <=> KDO2-lipid A. Tetradecanoyl-[acp] + Lauroyl-KDO2-lipid IV(A) <=> KDO2-lipid A + Acyl-carrier protein (R05075, EC 2.3.1.243). Catalysed by lauroyl-Kdo2-lipid IVA myristoyltransferase: ASU2_06230.

## Lysine biosynthesis, succinyl-DAP pathway, aspartate => lysine (module M00016, complete in this genome)
(1) L-Aspartate <=> 4-Phospho-L-aspartate. ATP + L-Aspartate <=> ADP + 4-Phospho-L-aspartate (R00480, EC 2.7.2.4). Catalysed by aspartate kinase: ASU2_03530; bifunctional aspartokinase / homoserine dehydrogenase 1: thrA (ASU2_01290).
(2) 4-Phospho-L-aspartate <=> L-Aspartate 4-semialdehyde. L-Aspartate 4-semialdehyde + Orthophosphate + NADP+ <=> 4-Phospho-L-aspartate + NADPH + H+ (R02291, EC 1.2.1.11). Catalysed by aspartate-semialdehyde dehydrogenase: ASU2_00025.
(3) L-Aspartate 4-semialdehyde <=> (2S,4S)-4-Hydroxy-2,3,4,5-tetrahydrodipicolinate. L-Aspartate 4-semialdehyde + Pyruvate <=> (2S,4S)-4-Hydroxy-2,3,4,5-tetrahydrodipicolinate + H2O (R10147, EC 4.3.3.7). Catalysed by 4-hydroxy-tetrahydrodipicolinate synthase: ASU2_02165.
(4) (2S,4S)-4-Hydroxy-2,3,4,5-tetrahydrodipicolinate <=> 2,3,4,5-Tetrahydrodipicolinate. 2,3,4,5-Tetrahydrodipicolinate + NAD+ + H2O <=> (2S,4S)-4-Hydroxy-2,3,4,5-tetrahydrodipicolinate + NADH + H+ (R04198, EC 1.17.1.8). Catalysed by 4-hydroxy-tetrahydrodipicolinate reductase: ASU2_03635. Alternatively: 2,3,4,5-Tetrahydrodipicolinate + NADP+ + H2O <=> (2S,4S)-4-Hydroxy-2,3,4,5-tetrahydrodipicolinate + NADPH + H+ (R04199, EC 1.17.1.8). Catalysed by 4-hydroxy-tetrahydrodipicolinate reductase: ASU2_03635.
(5) 2,3,4,5-Tetrahydrodipicolinate <=> N-Succinyl-2-L-amino-6-oxoheptanedioate. Succinyl-CoA + 2,3,4,5-Tetrahydrodipicolinate + H2O <=> CoA + N-Succinyl-2-L-amino-6-oxoheptanedioate (R04365, EC 2.3.1.117). Catalysed by 2,3,4,5-tetrahydropyridine-2,6-dicarboxylate N-succinyltransferase: dapD (ASU2_07845).
(6) N-Succinyl-2-L-amino-6-oxoheptanedioate <=> N-Succinyl-LL-2,6-diaminoheptanedioate. N-Succinyl-LL-2,6-diaminoheptanedioate + 2-Oxoglutarate <=> N-Succinyl-2-L-amino-6-oxoheptanedioate + L-Glutamate (R04475, EC 2.6.1.17). Catalysed by acetylornithine/N-succinyldiaminopimelate aminotransferase: ASU2_01260.
(7) N-Succinyl-LL-2,6-diaminoheptanedioate <=> LL-2,6-Diaminoheptanedioate. N-Succinyl-LL-2,6-diaminoheptanedioate + H2O <=> Succinate + LL-2,6-Diaminoheptanedioate (R02734, EC 3.5.1.18). Catalysed by succinyl-diaminopimelate desuccinylase: ASU2_07900.
(8) LL-2,6-Diaminoheptanedioate <=> meso-2,6-Diaminoheptanedioate (R02735, EC 5.1.1.7). Catalysed by diaminopimelate epimerase: dapF (ASU2_10235).
(9) meso-2,6-Diaminoheptanedioate <=> L-Lysine. meso-2,6-Diaminoheptanedioate <=> L-Lysine + CO2 (R00451, EC 4.1.1.20). Catalysed by diaminopimelate decarboxylase: ASU2_10065.

## Heme biosynthesis, plants and bacteria, glutamate => heme (module M00121, complete in this genome)
(1) L-Glutamate <=> L-Glutamyl-tRNA(Glu). tRNA(Glu) + L-Glutamate + ATP <=> L-Glutamyl-tRNA(Glu) + Diphosphate + AMP (R05578, EC 6.1.1.17). Catalysed by glutamyl-tRNA synthetase: gltX (ASU2_00440).
(2) L-Glutamyl-tRNA(Glu) <=> (S)-4-Amino-5-oxopentanoate. L-Glutamyl-tRNA(Glu) + NADPH + H+ <=> (S)-4-Amino-5-oxopentanoate + tRNA(Glu) + NADP+ (R04109, EC 1.2.1.70). Catalysed by glutamyl-tRNA reductase: hemA (ASU2_05135).
(3) (S)-4-Amino-5-oxopentanoate <=> 5-Aminolevulinate. 5-Aminolevulinate <=> (S)-4-Amino-5-oxopentanoate (R02272, EC 5.4.3.8). Catalysed by glutamate-1-semialdehyde 2,1-aminomutase: ASU2_09855.
(4) 5-Aminolevulinate <=> Porphobilinogen. 2 5-Aminolevulinate <=> Porphobilinogen + 2 H2O (R00036, EC 4.2.1.24). Catalysed by porphobilinogen synthase: ASU2_07285.
(5) Porphobilinogen <=> Hydroxymethylbilane. 4 Porphobilinogen + H2O <=> Hydroxymethylbilane + 4 Ammonia (R00084, EC 2.5.1.61). Catalysed by hydroxymethylbilane synthase: ASU2_01520.
(6) Hydroxymethylbilane <=> Uroporphyrinogen III. Hydroxymethylbilane <=> Uroporphyrinogen III + H2O (R03165, EC 4.2.1.75). Catalysed by uroporphyrinogen-III synthase: ASU2_01525.
(7) Uroporphyrinogen III <=> Coproporphyrinogen III. Uroporphyrinogen III <=> Coproporphyrinogen III + 4 CO2 (R03197, EC 4.1.1.37). Catalysed by uroporphyrinogen decarboxylase: hemE (ASU2_06565).
(8) Coproporphyrinogen III <=> Protoporphyrinogen IX. Coproporphyrinogen III + 2 S-Adenosyl-L-methionine <=> Protoporphyrinogen IX + 2 CO2 + 2 L-Methionine + 2 5'-Deoxyadenosine (R06895, EC 1.3.98.3). Catalysed by oxygen-independent coproporphyrinogen III oxidase: ASU2_01855.
(9) Protoporphyrinogen IX <=> Protoporphyrin. Protoporphyrinogen IX + 3 Quinone <=> Protoporphyrin + 3 Hydroquinone (R09489, EC 1.3.5.3). Catalysed by menaquinone-dependent protoporphyrinogen oxidase: ASU2_10155.
(10) Protoporphyrin <=> Heme. Protoporphyrin + Fe2+ <=> Heme + 2 H+ (R00310, EC 4.98.1.1). Catalysed by protoporphyrin/coproporphyrin ferrochelatase: ASU2_07500.

## Pimeloyl-ACP biosynthesis, BioC-BioH pathway, malonyl-ACP => pimeloyl-ACP (module M00572, complete in this genome)
(1) Malonyl-[acyl-carrier protein] <=> Malonyl-[acp] methyl ester. S-Adenosyl-L-methionine + Malonyl-[acyl-carrier protein] <=> S-Adenosyl-L-homocysteine + Malonyl-[acp] methyl ester (R09543, EC 2.1.1.197). Catalysed by malonyl-CoA O-methyltransferase: ASU2_01935, ASU2_08345.
(2) Malonyl-[acp] methyl ester <=> 3-Ketoglutaryl-[acp] methyl ester. Malonyl-[acp] methyl ester + Malonyl-[acyl-carrier protein] <=> 3-Ketoglutaryl-[acp] methyl ester + CO2 + Acyl-carrier protein (R10115, EC 2.3.1.179, 2.3.1.41). Catalysed by 3-oxoacyl-[acyl-carrier-protein] synthase I: ASU2_01050, ASU2_09610, ASU2_09675; 3-oxoacyl-[acyl-carrier-protein] synthase II: ASU2_09625.
(3) 3-Ketoglutaryl-[acp] methyl ester <=> 3-Hydroxyglutaryl-[acp] methyl ester. 3-Ketoglutaryl-[acp] methyl ester + NADPH + H+ <=> 3-Hydroxyglutaryl-[acp] methyl ester + NADP+ (R10116, EC 1.1.1.100). Catalysed by 3-oxoacyl-[acyl-carrier protein] reductase: fabG.
(4) 3-Hydroxyglutaryl-[acp] methyl ester <=> Enoylglutaryl-[acp] methyl ester. 3-Hydroxyglutaryl-[acp] methyl ester <=> Enoylglutaryl-[acp] methyl ester + H2O (R10117, EC 4.2.1.59). Catalysed by 3-hydroxyacyl-[acyl-carrier-protein] dehydratase: fabZ.
(5) Enoylglutaryl-[acp] methyl ester <=> Glutaryl-[acp] methyl ester. Enoylglutaryl-[acp] methyl ester + NADPH + H+ <=> Glutaryl-[acp] methyl ester + NADP+ (R10118, EC 1.3.1.10). Catalysed by enoyl-[acyl-carrier protein] reductase I: ASU2_03305.
(6) Glutaryl-[acp] methyl ester <=> 3-Ketopimeloyl-[acp] methyl ester. Glutaryl-[acp] methyl ester + Malonyl-[acyl-carrier protein] <=> 3-Ketopimeloyl-[acp] methyl ester + CO2 + Acyl-carrier protein (R10119, EC 2.3.1.179, 2.3.1.41). Catalysed by 3-oxoacyl-[acyl-carrier-protein] synthase I: ASU2_01050, ASU2_09610, ASU2_09675; 3-oxoacyl-[acyl-carrier-protein] synthase II: ASU2_09625.
(7) 3-Ketopimeloyl-[acp] methyl ester <=> 3-Hydroxypimeloyl-[acp] methyl ester. 3-Ketopimeloyl-[acp] methyl ester + NADPH + H+ <=> 3-Hydroxypimeloyl-[acp] methyl ester + NADP+ (R10120, EC 1.1.1.100). Catalysed by 3-oxoacyl-[acyl-carrier protein] reductase: fabG.
(8) 3-Hydroxypimeloyl-[acp] methyl ester <=> Enoylpimeloyl-[acp] methyl ester. 3-Hydroxypimeloyl-[acp] methyl ester <=> Enoylpimeloyl-[acp] methyl ester + H2O (R10121, EC 4.2.1.59). Catalysed by 3-hydroxyacyl-[acyl-carrier-protein] dehydratase: fabZ.
(9) Enoylpimeloyl-[acp] methyl ester <=> Pimeloyl-[acyl-carrier protein] methyl ester. Enoylpimeloyl-[acp] methyl ester + NADPH + H+ <=> Pimeloyl-[acyl-carrier protein] methyl ester + NADP+ (R10122, EC 1.3.1.10). Catalysed by enoyl-[acyl-carrier protein] reductase I: ASU2_03305.
(10) Pimeloyl-[acyl-carrier protein] methyl ester <=> Pimeloyl-[acyl-carrier protein]. Pimeloyl-[acyl-carrier protein] methyl ester + H2O <=> Pimeloyl-[acyl-carrier protein] + Methanol (R09725, EC 3.1.1.85). Catalysed by pimeloyl-[acyl-carrier protein] methyl ester esterase: ASU2_01930.

## Menaquinone biosynthesis, chorismate (+ polyprenyl-PP) => menaquinol (module M00116, complete in this genome)
(1) Chorismate <=> Isochorismate (R01717, EC 5.4.4.2). Catalysed by menaquinone-specific isochorismate synthase: ASU2_01150.
(2) Isochorismate <=> 2-Succinyl-5-enolpyruvyl-6-hydroxy-3-cyclohexene-1-carboxylate. Isochorismate + 2-Oxoglutarate <=> 2-Succinyl-5-enolpyruvyl-6-hydroxy-3-cyclohexene-1-carboxylate + CO2 (R08165, EC 2.2.1.9). Catalysed by 2-succinyl-5-enolpyruvyl-6-hydroxy-3-cyclohexene-1-carboxylate synthase: ASU2_09820.
(3) 2-Succinyl-5-enolpyruvyl-6-hydroxy-3-cyclohexene-1-carboxylate <=> (1R,6R)-6-Hydroxy-2-succinylcyclohexa-2,4-diene-1-carboxylate. 2-Succinyl-5-enolpyruvyl-6-hydroxy-3-cyclohexene-1-carboxylate <=> (1R,6R)-6-Hydroxy-2-succinylcyclohexa-2,4-diene-1-carboxylate + Pyruvate (R08166, EC 4.2.99.20). Catalysed by 2-succinyl-6-hydroxy-2,4-cyclohexadiene-1-carboxylate synthase: ASU2_09815.
(4) (1R,6R)-6-Hydroxy-2-succinylcyclohexa-2,4-diene-1-carboxylate <=> 2-Succinylbenzoate. 2-Succinylbenzoate + H2O <=> (1R,6R)-6-Hydroxy-2-succinylcyclohexa-2,4-diene-1-carboxylate (R04031, EC 4.2.1.113). Catalysed by o-succinylbenzoate synthase: ASU2_02255.
(5) 2-Succinylbenzoate <=> 2-Succinylbenzoyl-CoA. ATP + 2-Succinylbenzoate + CoA <=> AMP + Diphosphate + 2-Succinylbenzoyl-CoA (R04030, EC 6.2.1.26). Catalysed by o-succinylbenzoate---CoA ligase: ASU2_03325.
(6) 2-Succinylbenzoyl-CoA <=> 1,4-Dihydroxy-2-naphthoyl-CoA. 2-Succinylbenzoyl-CoA <=> 1,4-Dihydroxy-2-naphthoyl-CoA + H2O (R07263, EC 4.1.3.36). Catalysed by naphthoate synthase: ASU2_08245.
(7) 1,4-Dihydroxy-2-naphthoyl-CoA <=> 1,4-Dihydroxy-2-naphthoate. 1,4-Dihydroxy-2-naphthoyl-CoA + H2O <=> 1,4-Dihydroxy-2-naphthoate + CoA (R07262, EC 3.1.2.28). Catalysed by 1,4-dihydroxy-2-naphthoyl-CoA hydrolase: ASU2_09950.
(8) 1,4-Dihydroxy-2-naphthoate + all-trans-Polyprenyl diphosphate <=> Demethylmenaquinol. all-trans-Polyprenyl diphosphate + 1,4-Dihydroxy-2-naphthoate <=> Demethylmenaquinol + Diphosphate + CO2 (R10757, EC 2.5.1.74). Catalysed by 1,4-dihydroxy-2-naphthoate polyprenyltransferase: ASU2_10390.
(9) Demethylmenaquinol <=> Menaquinol. Demethylmenaquinol + S-Adenosyl-L-methionine <=> Menaquinol + S-Adenosyl-L-homocysteine (R09736, EC 2.1.1.163). Catalysed by demethylmenaquinone methyltransferase / 2-methoxy-6-polyprenyl-1,4-benzoquinol methylase: ASU2_07315.

## Ubiquinone biosynthesis, prokaryotes, chorismate (+ polyprenyl-PP) => ubiquinol (module M00117, complete in this genome)
(1) Chorismate <=> 4-Hydroxybenzoate. 4-Hydroxybenzoate + Pyruvate <=> Chorismate (R01302, EC 4.1.3.40). Catalysed by chorismate lyase: ASU2_08150.
(2) 4-Hydroxybenzoate + all-trans-Polyprenyl diphosphate <=> 4-Hydroxy-3-polyprenylbenzoate. all-trans-Polyprenyl diphosphate + 4-Hydroxybenzoate <=> 4-Hydroxy-3-polyprenylbenzoate + Diphosphate (R05000, EC 2.5.1.39). Catalysed by 4-hydroxybenzoate polyprenyltransferase: ubiA (ASU2_04775).
(3) 4-Hydroxy-3-polyprenylbenzoate <=> 2-Polyprenylphenol. 2-Polyprenylphenol + CO2 <=> 4-Hydroxy-3-polyprenylbenzoate (R04985, EC 4.1.1.98). Catalysed by 4-hydroxy-3-polyprenylbenzoate decarboxylase: ASU2_10445; flavin prenyltransferase: ASU2_03420.
(4) 2-Polyprenylphenol <=> 2-Polyprenyl-6-hydroxyphenol. 2-Polyprenylphenol + NADPH + H+ + Oxygen <=> 2-Polyprenyl-6-hydroxyphenol + NADP+ + H2O (R08768, EC 1.14.13.240). Catalysed by 2-polyprenylphenol 6-hydroxylase: ASU2_05325.
(5) 2-Polyprenyl-6-hydroxyphenol <=> 2-Polyprenyl-6-methoxyphenol. 2-Polyprenyl-6-hydroxyphenol + S-Adenosyl-L-methionine <=> 2-Polyprenyl-6-methoxyphenol + S-Adenosyl-L-homocysteine (R08769, EC 2.1.1.222). Catalysed by 2-polyprenyl-6-hydroxyphenyl methylase / 3-demethylubiquinone-9 3-methyltransferase: ASU2_01485.
(6) 2-Polyprenyl-6-methoxyphenol <=> 2-Methoxy-6-all-trans-polyprenyl-1,4-benzoquinol. 2-Polyprenyl-6-methoxyphenol + Oxygen <=> 2-Methoxy-6-all-trans-polyprenyl-1,4-benzoquinol + H2O (R12658, EC 1.14.13.-). Catalysed by 2-octaprenyl-6-methoxyphenol hydroxylase: ASU2_05345.
(7) 2-Methoxy-6-all-trans-polyprenyl-1,4-benzoquinol <=> 5-Methoxy-2-methyl-3-(all-trans-polyprenyl)benzene-1,4-diol. S-Adenosyl-L-methionine + 2-Methoxy-6-all-trans-polyprenyl-1,4-benzoquinol <=> S-Adenosyl-L-homocysteine + 5-Methoxy-2-methyl-3-(all-trans-polyprenyl)benzene-1,4-diol (R09737, EC 2.1.1.201). Catalysed by demethylmenaquinone methyltransferase / 2-methoxy-6-polyprenyl-1,4-benzoquinol methylase: ASU2_07315.
(8) 5-Methoxy-2-methyl-3-(all-trans-polyprenyl)benzene-1,4-diol <=> 3-Demethylubiquinol. 5-Methoxy-2-methyl-3-(all-trans-polyprenyl)benzene-1,4-diol + Reduced acceptor + Oxygen <=> 3-Demethylubiquinol + Acceptor + H2O (R12067, EC 1.14.99.60). Catalysed by 3-demethoxyubiquinol 3-hydroxylase: ASU2_09805.
(9) 3-Demethylubiquinol <=> Ubiquinol. S-Adenosyl-L-methionine + 3-Demethylubiquinol <=> S-Adenosyl-L-homocysteine + Ubiquinol (R12657, EC 2.1.1.64). Catalysed by 2-polyprenyl-6-hydroxyphenyl methylase / 3-demethylubiquinone-9 3-methyltransferase: ASU2_01485.

## Methionine biosynthesis, aspartate => homoserine => methionine (module M00017, complete in this genome)
(1) L-Aspartate <=> 4-Phospho-L-aspartate. Reaction R00480 (ASU2_03530, thrA), as in step 1 of module M00016.
(2) 4-Phospho-L-aspartate <=> L-Aspartate 4-semialdehyde. Reaction R02291 (ASU2_00025), as in step 2 of module M00016.
(3) L-Aspartate 4-semialdehyde <=> L-Homoserine. L-Homoserine + NAD+ <=> L-Aspartate 4-semialdehyde + NADH + H+ (R01773, EC 1.1.1.3). Catalysed by bifunctional aspartokinase / homoserine dehydrogenase 1: thrA. Alternatively: L-Homoserine + NADP+ <=> L-Aspartate 4-semialdehyde + NADPH + H+ (R01775, EC 1.1.1.3). Catalysed by bifunctional aspartokinase / homoserine dehydrogenase 1: thrA.
(4) L-Homoserine <=> O-Succinyl-L-homoserine. Succinyl-CoA + L-Homoserine <=> CoA + O-Succinyl-L-homoserine (R01777, EC 2.3.1.46). Catalysed by homoserine O-acetyltransferase/O-succinyltransferase: metX (ASU2_04755).
(5) O-Succinyl-L-homoserine <=> L-Cystathionine. O-Succinyl-L-homoserine + L-Cysteine <=> L-Cystathionine + Succinate (R03260, EC 2.5.1.48). Catalysed by cystathionine gamma-synthase: ASU2_03640.
(6) From the product of step 3: L-Homoserine <=> O-Phospho-L-homoserine. ATP + L-Homoserine <=> ADP + O-Phospho-L-homoserine (R01771, EC 2.7.1.39). Catalysed by homoserine kinase: ASU2_01285.
(7) O-Phospho-L-homoserine <=> L-Cystathionine. Reaction R13363. No gene is listed for this step.
(8) L-Cystathionine <=> L-Homocysteine. L-Cystathionine + H2O <=> L-Homocysteine + Ammonia + Pyruvate (R01286, EC 4.4.1.13). Catalysed by cysteine-S-conjugate beta-lyase: ASU2_01725.
(9) L-Homocysteine <=> L-Methionine. 5-Methyltetrahydropteroyltri-L-glutamate + L-Homocysteine <=> Tetrahydropteroyltri-L-glutamate + L-Methionine (R04405, EC 2.1.1.14). Catalysed by 5-methyltetrahydropteroyltriglutamate--homocysteine methyltransferase: ASU2_00930.

## Deoxyribonucleotide biosynthesis, ADP/GDP/CDP/UDP => dATP/dGTP/dCTP/dUTP (module M00053, complete in this genome)
(1) ADP <=> dADP. dADP + Thioredoxin disulfide + H2O <=> Thioredoxin + ADP (R02017, EC 1.17.4.1). Catalysed by ribonucleoside-diphosphate reductase alpha chain: ASU2_01705, ASU2_06375; ribonucleoside-diphosphate reductase beta chain: nrdB (ASU2_01700), ASU2_06380.
(2) dADP <=> dATP. ATP + dADP <=> ADP + dATP (R01137, EC 2.7.4.6). Catalysed by nucleoside-diphosphate kinase: ndk (ASU2_02240).
(3) New starting compound: GDP <=> dGDP. dGDP + Thioredoxin disulfide + H2O <=> GDP + Thioredoxin (R02019, EC 1.17.4.1). Catalysed by ribonucleoside-diphosphate reductase alpha chain: ASU2_01705, ASU2_06375; ribonucleoside-diphosphate reductase beta chain: nrdB, ASU2_06380.
(4) dGDP <=> dGTP. ATP + dGDP <=> ADP + dGTP (R01857, EC 2.7.4.6). Catalysed by nucleoside-diphosphate kinase: ndk.
(5) New starting compound: CDP <=> dCDP. dCDP + Thioredoxin disulfide + H2O <=> Thioredoxin + CDP (R02024, EC 1.17.4.1). Catalysed by ribonucleoside-diphosphate reductase alpha chain: ASU2_01705, ASU2_06375; ribonucleoside-diphosphate reductase beta chain: nrdB, ASU2_06380.
(6) dCDP <=> dCTP. ATP + dCDP <=> ADP + dCTP (R02326, EC 2.7.4.6). Catalysed by nucleoside-diphosphate kinase: ndk.
(7) New starting compound: UDP <=> dUDP. dUDP + Thioredoxin disulfide + H2O <=> Thioredoxin + UDP (R02018, EC 1.17.4.1). Catalysed by ribonucleoside-diphosphate reductase alpha chain: ASU2_01705, ASU2_06375; ribonucleoside-diphosphate reductase beta chain: nrdB, ASU2_06380.
(8) dUDP <=> dUTP. ATP + dUDP <=> ADP + dUTP (R02331, EC 2.7.4.6). Catalysed by nucleoside-diphosphate kinase: ndk.

## Gluconeogenesis, oxaloacetate => fructose-6P (module M00003, complete in this genome)
(1) Oxaloacetate <=> Phosphoenolpyruvate. ATP + Oxaloacetate <=> ADP + Phosphoenolpyruvate + CO2 (R00341, EC 4.1.1.49). Catalysed by phosphoenolpyruvate carboxykinase (ATP): ASU2_02955.
(2) Phosphoenolpyruvate <=> 2-Phospho-D-glycerate. 2-Phospho-D-glycerate <=> Phosphoenolpyruvate + H2O (R00658, EC 4.2.1.11). Catalysed by enolase 1/2/3: eno (ASU2_05910).
(3) 2-Phospho-D-glycerate <=> 3-Phospho-D-glycerate (R01518, EC 5.4.2.11). Catalysed by 2,3-bisphosphoglycerate-dependent phosphoglycerate mutase: gpmA (ASU2_04830).
(4) 3-Phospho-D-glycerate <=> 3-Phospho-D-glyceroyl phosphate. ATP + 3-Phospho-D-glycerate <=> ADP + 3-Phospho-D-glyceroyl phosphate (R01512, EC 2.7.2.3). Catalysed by phosphoglycerate kinase: pgk (ASU2_00575).
(5) 3-Phospho-D-glyceroyl phosphate <=> D-Glyceraldehyde 3-phosphate. D-Glyceraldehyde 3-phosphate + Orthophosphate + NAD+ <=> 3-Phospho-D-glyceroyl phosphate + NADH + H+ (R01061, EC 1.2.1.12). Catalysed by glyceraldehyde 3-phosphate dehydrogenase (phosphorylating): gapA (ASU2_02905).
(6) D-Glyceraldehyde 3-phosphate <=> Glycerone phosphate (R01015, EC 5.3.1.1). Catalysed by triosephosphate isomerase (TIM): tpiA (ASU2_07545).
(7) Glycerone phosphate + D-Glyceraldehyde 3-phosphate <=> D-Fructose 1,6-bisphosphate. D-Fructose 1,6-bisphosphate <=> Glycerone phosphate + D-Glyceraldehyde 3-phosphate (R01068, EC 4.1.2.13). Catalysed by fructose-bisphosphate aldolase, class II: ASU2_00580.
(8) D-Fructose 1,6-bisphosphate <=> D-Fructose 6-phosphate. D-Fructose 1,6-bisphosphate + H2O <=> D-Fructose 6-phosphate + Orthophosphate (R00762, EC 3.1.3.11). Catalysed by fructose-1,6-bisphosphatase II: glpX (ASU2_03940); fructose-1,6-bisphosphatase I: ASU2_10795.

## Siroheme biosynthesis, glutamyl-tRNA => siroheme (module M00846, complete in this genome)
(1) L-Glutamyl-tRNA(Glu) <=> (S)-4-Amino-5-oxopentanoate. Reaction R04109 (hemA), as in step 2 of module M00121.
(2) (S)-4-Amino-5-oxopentanoate <=> 5-Aminolevulinate. Reaction R02272 (ASU2_09855), as in step 3 of module M00121.
(3) 5-Aminolevulinate <=> Porphobilinogen. Reaction R00036 (ASU2_07285), as in step 4 of module M00121.
(4) Porphobilinogen <=> Hydroxymethylbilane. Reaction R00084 (ASU2_01520), as in step 5 of module M00121.
(5) Hydroxymethylbilane <=> Uroporphyrinogen III. Reaction R03165 (ASU2_01525), as in step 6 of module M00121.
(6) Uroporphyrinogen III <=> Precorrin 2. 2 S-Adenosyl-L-methionine + Uroporphyrinogen III <=> 2 S-Adenosyl-L-homocysteine + Precorrin 2 (R03194, EC 2.1.1.107). Catalysed by uroporphyrin-III C-methyltransferase / precorrin-2 dehydrogenase / sirohydrochlorin ferrochelatase: ASU2_07625; uroporphyrin-III C-methyltransferase: ASU2_01530.
(7) Precorrin 2 <=> Sirohydrochlorin. Precorrin 2 + NAD+ <=> Sirohydrochlorin + NADH + H+ (R03947, EC 1.3.1.76). Catalysed by uroporphyrin-III C-methyltransferase / precorrin-2 dehydrogenase / sirohydrochlorin ferrochelatase: ASU2_07625.
(8) Sirohydrochlorin <=> Siroheme. Siroheme + 2 H+ <=> Fe2+ + Sirohydrochlorin (R02864, EC 4.99.1.4). Catalysed by uroporphyrin-III C-methyltransferase / precorrin-2 dehydrogenase / sirohydrochlorin ferrochelatase: ASU2_07625.

## PreQ1 biosynthesis, GTP => 7-Aminomethyl-7-deazaguanine (module M00988, complete in this genome)
(1) GTP <=> Formamidopyrimidine nucleoside triphosphate. Reaction R00428 (folE), as in step 1 of module M00126.
(2) Formamidopyrimidine nucleoside triphosphate <=> 2,5-Diaminopyrimidine nucleoside triphosphate. Reaction R05046 (folE), as in step 2 of module M00126.
(3) 2,5-Diaminopyrimidine nucleoside triphosphate <=> 2,5-Diamino-6-(5'-triphosphoryl-3',4'-trihydroxy-2'-oxopentyl)-amino-4-oxopyrimidine. Reaction R05048 (folE), as in step 3 of module M00126.
(4) 2,5-Diamino-6-(5'-triphosphoryl-3',4'-trihydroxy-2'-oxopentyl)-amino-4-oxopyrimidine <=> 7,8-Dihydroneopterin 3'-triphosphate. Reaction R04639 (folE), as in step 4 of module M00126.
(5) 7,8-Dihydroneopterin 3'-triphosphate <=> 6-Carboxy-5,6,7,8-tetrahydropterin. 7,8-Dihydroneopterin 3'-triphosphate + H2O <=> 6-Carboxy-5,6,7,8-tetrahydropterin + Acetaldehyde + Triphosphate (R09959, EC 4.1.2.50). Catalysed by 6-pyruvoyltetrahydropterin/6-carboxytetrahydropterin synthase: ASU2_05810.
(6) 6-Carboxy-5,6,7,8-tetrahydropterin <=> 7-Carboxy-7-carbaguanine. 6-Carboxy-5,6,7,8-tetrahydropterin <=> 7-Carboxy-7-carbaguanine + Ammonia (R10002, EC 4.3.99.3). Catalysed by 7-carboxy-7-deazaguanine synthase: ASU2_05815.
(7) 7-Carboxy-7-carbaguanine <=> 7-Cyano-7-carbaguanine. 2 ATP + Ammonia + 7-Carboxy-7-carbaguanine <=> 2 AMP + 2 Diphosphate + 7-Cyano-7-carbaguanine (R09978, EC 6.3.4.20). Catalysed by 7-cyano-7-deazaguanine synthase: ASU2_05805.
(8) 7-Cyano-7-carbaguanine <=> 7-Aminomethyl-7-carbaguanine. 7-Aminomethyl-7-carbaguanine + 2 NADP+ <=> 7-Cyano-7-carbaguanine + 2 NADPH + 2 H+ (R07605, EC 1.7.1.13). Catalysed by 7-cyano-7-deazaguanine reductase: queF (ASU2_04865).

## Shikimate pathway, phosphoenolpyruvate + erythrose-4P => chorismate (module M00022, complete in this genome)
(1) Phosphoenolpyruvate + D-Erythrose 4-phosphate <=> 2-Dehydro-3-deoxy-D-arabino-heptonate 7-phosphate. Phosphoenolpyruvate + D-Erythrose 4-phosphate + H2O <=> 2-Dehydro-3-deoxy-D-arabino-heptonate 7-phosphate + Orthophosphate (R01826, EC 2.5.1.54). Catalysed by 3-deoxy-7-phosphoheptulonate synthase: ASU2_03960, ASU2_06055.
(2) 2-Dehydro-3-deoxy-D-arabino-heptonate 7-phosphate <=> 3-Dehydroquinate. 2-Dehydro-3-deoxy-D-arabino-heptonate 7-phosphate <=> 3-Dehydroquinate + Orthophosphate (R03083, EC 4.2.3.4). Catalysed by 3-dehydroquinate synthase: aroB (ASU2_06150).
(3) 3-Dehydroquinate <=> 3-Dehydroshikimate. 3-Dehydroquinate <=> 3-Dehydroshikimate + H2O (R03084, EC 4.2.1.10). Catalysed by 3-dehydroquinate dehydratase II: ASU2_07850.
(4) 3-Dehydroshikimate <=> Shikimate. Shikimate + NADP+ <=> 3-Dehydroshikimate + NADPH + H+ (R02413, EC 1.1.1.25). Catalysed by shikimate dehydrogenase: aroE (ASU2_06175).
(5) Shikimate <=> Shikimate 3-phosphate. ATP + Shikimate <=> ADP + Shikimate 3-phosphate (R02412, EC 2.7.1.71). Catalysed by shikimate kinase: aroK (ASU2_06145).
(6) Shikimate 3-phosphate <=> 5-O-(1-Carboxyvinyl)-3-phosphoshikimate. Phosphoenolpyruvate + Shikimate 3-phosphate <=> Orthophosphate + 5-O-(1-Carboxyvinyl)-3-phosphoshikimate (R03460, EC 2.5.1.19). Catalysed by 3-phosphoshikimate 1-carboxyvinyltransferase: ASU2_03565.
(7) 5-O-(1-Carboxyvinyl)-3-phosphoshikimate <=> Chorismate. 5-O-(1-Carboxyvinyl)-3-phosphoshikimate <=> Chorismate + Orthophosphate (R01714, EC 4.2.3.5). Catalysed by chorismate synthase: ASU2_03340.

## UDP-MurNAc biosynthesis, Fru-6P => UDP-MurNAc (module M00995, complete in this genome)
(1) D-Fructose 6-phosphate <=> D-Glucosamine 6-phosphate. L-Glutamine + D-Fructose 6-phosphate <=> L-Glutamate + D-Glucosamine 6-phosphate (R00768, EC 2.6.1.16). Catalysed by glutamine---fructose-6-phosphate transaminase (isomerizing): ASU2_09425.
(2) D-Glucosamine 6-phosphate <=> alpha-D-Glucosamine 1-phosphate. alpha-D-Glucosamine 1-phosphate <=> D-Glucosamine 6-phosphate (R02060, EC 5.4.2.10). Catalysed by phosphoglucosamine mutase: glmM (ASU2_10425).
(3) alpha-D-Glucosamine 1-phosphate <=> N-Acetyl-alpha-D-glucosamine 1-phosphate. Acetyl-CoA + alpha-D-Glucosamine 1-phosphate <=> CoA + N-Acetyl-alpha-D-glucosamine 1-phosphate (R05332, EC 2.3.1.157). Catalysed by bifunctional UDP-N-acetylglucosamine pyrophosphorylase / glucosamine-1-phosphate N-acetyltransferase: glmU (ASU2_04125).
(4) N-Acetyl-alpha-D-glucosamine 1-phosphate <=> UDP-N-acetyl-alpha-D-glucosamine. UTP + N-Acetyl-alpha-D-glucosamine 1-phosphate <=> Diphosphate + UDP-N-acetyl-alpha-D-glucosamine (R00416, EC 2.7.7.23). Catalysed by bifunctional UDP-N-acetylglucosamine pyrophosphorylase / glucosamine-1-phosphate N-acetyltransferase: glmU.
(5) UDP-N-acetyl-alpha-D-glucosamine <=> UDP-N-acetyl-3-(1-carboxyvinyl)-D-glucosamine. Phosphoenolpyruvate + UDP-N-acetyl-alpha-D-glucosamine <=> UDP-N-acetyl-3-(1-carboxyvinyl)-D-glucosamine + Orthophosphate (R00660, EC 2.5.1.7). Catalysed by UDP-N-acetylglucosamine 1-carboxyvinyltransferase: ASU2_00335.
(6) UDP-N-acetyl-3-(1-carboxyvinyl)-D-glucosamine <=> UDP-N-acetylmuramate. UDP-N-acetylmuramate + NAD+ <=> UDP-N-acetyl-3-(1-carboxyvinyl)-D-glucosamine + NADH + H+ (R03191, EC 1.3.1.98). Catalysed by UDP-N-acetylmuramate dehydrogenase: murB (ASU2_10305). Alternatively: UDP-N-acetylmuramate + NADP+ <=> UDP-N-acetyl-3-(1-carboxyvinyl)-D-glucosamine + NADPH + H+ (R03192, EC 1.3.1.98). Catalysed by UDP-N-acetylmuramate dehydrogenase: murB.

## Tryptophan biosynthesis, chorismate => tryptophan (module M00023, complete in this genome)
(1) Chorismate <=> Anthranilate. Chorismate + Ammonia <=> Anthranilate + Pyruvate + H2O (R00985, EC 4.1.3.27). Catalysed by anthranilate synthase component I: ASU2_00895; anthranilate synthase component II: ASU2_00890. Alternatively: Chorismate + L-Glutamine <=> Anthranilate + Pyruvate + L-Glutamate (R00986, EC 4.1.3.27). Catalysed by anthranilate synthase component I: ASU2_00895; anthranilate synthase component II: ASU2_00890.
(2) Anthranilate <=> N-(5-Phospho-D-ribosyl)anthranilate. N-(5-Phospho-D-ribosyl)anthranilate + Diphosphate <=> Anthranilate + 5-Phospho-alpha-D-ribose 1-diphosphate (R01073, EC 2.4.2.18). Catalysed by anthranilate phosphoribosyltransferase: trpD (ASU2_00885).
(3) N-(5-Phospho-D-ribosyl)anthranilate <=> 1-(2-Carboxyphenylamino)-1-deoxy-D-ribulose 5-phosphate (R03509, EC 5.3.1.24). Catalysed by indole-3-glycerol phosphate synthase / phosphoribosylanthranilate isomerase: ASU2_04940.
(4) 1-(2-Carboxyphenylamino)-1-deoxy-D-ribulose 5-phosphate <=> Indoleglycerol phosphate. 1-(2-Carboxyphenylamino)-1-deoxy-D-ribulose 5-phosphate <=> Indoleglycerol phosphate + CO2 + H2O (R03508, EC 4.1.1.48). Catalysed by indole-3-glycerol phosphate synthase / phosphoribosylanthranilate isomerase: ASU2_04940.
(5) Indoleglycerol phosphate <=> L-Tryptophan. L-Serine + Indoleglycerol phosphate <=> L-Tryptophan + D-Glyceraldehyde 3-phosphate + H2O (R02722, EC 4.2.1.20). Catalysed by tryptophan synthase alpha chain: trpA (ASU2_03055); tryptophan synthase beta chain: ASU2_03050.

## Citrate cycle, second carbon oxidation, 2-oxoglutarate => oxaloacetate (module M00011, complete in this genome)
(1) 2-Oxoglutarate + Enzyme N6-(lipoyl)lysine => [Dihydrolipoyllysine-residue succinyltransferase] S-succinyldihydrolipoyllysine. 2-Oxoglutarate + Thiamin diphosphate <=> 3-Carboxy-1-hydroxypropyl-ThPP + CO2 (R00621, EC 1.2.4.2). Catalysed by 2-oxoglutarate dehydrogenase E1 component: sucA (ASU2_02980). Then: 3-Carboxy-1-hydroxypropyl-ThPP + Enzyme N6-(lipoyl)lysine <=> [Dihydrolipoyllysine-residue succinyltransferase] S-succinyldihydrolipoyllysine + Thiamin diphosphate (R03316, EC 1.2.4.2). Catalysed by 2-oxoglutarate dehydrogenase E1 component: sucA. Alternatively: 2-Oxoglutarate + Enzyme N6-(lipoyl)lysine <=> [Dihydrolipoyllysine-residue succinyltransferase] S-succinyldihydrolipoyllysine + CO2 (R01700, EC 1.2.4.2). Catalysed by 2-oxoglutarate dehydrogenase E1 component: sucA.
(2) [Dihydrolipoyllysine-residue succinyltransferase] S-succinyldihydrolipoyllysine => Succinyl-CoA + Enzyme N6-(dihydrolipoyl)lysine. Succinyl-CoA + Enzyme N6-(dihydrolipoyl)lysine <=> CoA + [Dihydrolipoyllysine-residue succinyltransferase] S-succinyldihydrolipoyllysine (R02570, EC 2.3.1.61). Catalysed by 2-oxoglutarate dehydrogenase E2 component (dihydrolipoamide succinyltransferase): ASU2_02975.
(3) Enzyme N6-(dihydrolipoyl)lysine <=> Enzyme N6-(lipoyl)lysine. Enzyme N6-(dihydrolipoyl)lysine + NAD+ <=> Enzyme N6-(lipoyl)lysine + NADH + H+ (R07618, EC 1.8.1.4). Catalysed by dihydrolipoyl dehydrogenase: ASU2_03115.
(4) Succinyl-CoA <=> Succinate. ATP + Succinate + CoA <=> ADP + Orthophosphate + Succinyl-CoA (R00405, EC 6.2.1.5). Catalysed by succinyl-CoA synthetase alpha subunit: ASU2_02960; succinyl-CoA synthetase beta subunit: sucC (ASU2_02965).
(5) Succinate <=> Fumarate. Quinone + Succinate <=> Hydroquinone + Fumarate (R02164, EC 1.3.5.1). Catalysed by succinate dehydrogenase flavoprotein subunit: ASU2_10245; succinate dehydrogenase iron-sulfur subunit: ASU2_10250; succinate dehydrogenase subunit C: ASU2_10255; succinate dehydrogenase subunit D: ASU2_10260.
(6) Fumarate <=> (S)-Malate. (S)-Malate <=> Fumarate + H2O (R01082, EC 4.2.1.2). Catalysed by fumarate hydratase, class II: fumC (ASU2_08630).
